Fischerella-sp-NIES-3754 (paromita98/RECONSTRUCTION-OF-GENOME-SCALE-METABOLIC-MODEL): rosmarinic acid biosynthesis II
Organism: an organism or community that the file does not name
5 reactions and 2 genes.

1. Phenyllactate:NAD+ oxidoreductase (rxn00997_c0), EC 1.1.1.110, 1.1.1.222
   NAD + PLCT ⇌ H+ + NADH + Phenylpyruvate  (cytosol)
   Genes: NZ_AP017305_1_2850435_2851367

2. Phenyllactate:NADP+ oxidoreductase (rxn00998_c0), EC 1.1.1.110, 1.1.1.222
   NADP + PLCT ⇌ H+ + NADPH + Phenylpyruvate  (cytosol)
   Genes: NZ_AP017305_1_2850435_2851367

3. 3,4-Dihydroxy-L-phenylalanine:2-oxoglutarate aminotransferase (rxn01496_c0), EC 2.6.1.49
   2-Oxoglutarate + L-Dopa ⇌ L-Glutamate + 3-(3,4-Dihydroxyphenyl)pyruvate  (cytosol)
   Genes: NZ_AP017305_1_5583304_5581871

4. 4-hydroxyphenyllactate:NAD+ oxidoreductase (rxn02392_c0), EC 1.1.1.110, 1.1.1.222
   NAD + HPL ⇌ H+ + NADH + p-hydroxyphenylpyruvate  (cytosol)
   Genes: NZ_AP017305_1_2850435_2851367

5. 4-Hydroxyphenyllactate:NADP+ oxidoreductase (rxn02394_c0), EC 1.1.1.110, 1.1.1.222
   NADP + HPL ⇌ H+ + NADPH + p-hydroxyphenylpyruvate  (cytosol)
   Genes: NZ_AP017305_1_2850435_2851367

Genes: NZ_AP017305_1_2850435_2851367, NZ_AP017305_1_5583304_5581871